Sulfur metabolism in Clostridiales bacterium S5-A14a (metagenomic species pangenome msp_1259c)
Subsystem of Gut microbiome atlas model msp_1259c, a genome-scale metabolic model of Clostridiales bacterium S5-A14a (metagenomic species pangenome msp_1259c). It holds 3 reactions.
The model file names no subsystems; reactions are grouped by the subsystem or pathway that their identifiers have in BiGG, VMH, KEGG or MetaCyc, so a group may be only a fragment of its pathway.

reaction | equation | compartment | EC | gene rule | PMID
3'-Phospho-5'-adenylyl sulfate 3'(2')-phosphohydrolase | H2O + 3-phosphoadenylylsulfate => Phosphate + H+ + APS | cytosol | 3.1.3.7 | - | -
Sulfur:oxygen oxidoreductase | H2O + O2 + S => H+ + Sulfite | cytosol | 1.13.11.18 | - | -
Sulfite:oxygen oxidoreductase | H2O + O2 + Sulfite => H2O2 + Sulfate + H+ | cytosol | 1.8.3.1 | - | -